# Metabolic pathways - Streptomyces alfalfae (part 2 of 9)
KEGG pathway ssia01100
Organism: Streptomyces alfalfae (Prokaryotes > Bacteria > Actinomycetota > Streptomyces)
Derived from the reference map by orthology, which does not show that the pathway is active here.

## Cobalamin biosynthesis, cobyrinate a,c-diamide => cobalamin (module M00122, complete in this genome)
  Alternative to steps 3-4: Adenosyl cobyrinate hexaamide <=> Adenosyl cobinamide phosphate. Adenosyl cobyrinate hexaamide + D-1-Aminopropan-2-ol O-phosphate + ATP <=> Adenosyl cobinamide phosphate + ADP + Orthophosphate (R06529, EC 6.3.1.10). Catalysed by adenosylcobinamide-phosphate synthase: A7J05_27660.
Step 5: Adenosyl cobinamide phosphate <=> Adenosine-GDP-cobinamide. Adenosyl cobinamide phosphate + GTP <=> Adenosine-GDP-cobinamide + Diphosphate (R05222, EC 2.7.7.62). Catalysed by adenosylcobinamide kinase / adenosylcobinamide-phosphate guanylyltransferase: A7J05_26020.
Step 6: New starting compound: Dimethylbenzimidazole <=> N1-(5-Phospho-alpha-D-ribosyl)-5,6-dimethylbenzimidazole. Nicotinate D-ribonucleotide + Dimethylbenzimidazole <=> Nicotinate + N1-(5-Phospho-alpha-D-ribosyl)-5,6-dimethylbenzimidazole + H+ (R04148, EC 2.4.2.21). Catalysed by nicotinate-nucleotide--dimethylbenzimidazole phosphoribosyltransferase: A7J05_26010, A7J05_29300.
Step 7: N1-(5-Phospho-alpha-D-ribosyl)-5,6-dimethylbenzimidazole <=> alpha-Ribazole. N1-(5-Phospho-alpha-D-ribosyl)-5,6-dimethylbenzimidazole + H2O <=> alpha-Ribazole + Orthophosphate (R04594, EC 3.1.3.73). Catalysed by ribonuclease H / adenosylcobalamin/alpha-ribazole phosphatase: A7J05_25390.
Step 8: Adenosine-GDP-cobinamide + alpha-Ribazole <=> Cobamide coenzyme. Cobamide coenzyme + GMP <=> Adenosine-GDP-cobinamide + alpha-Ribazole (R05223, EC 2.7.8.26). Catalysed by adenosylcobinamide-GDP ribazoletransferase: A7J05_25990.

## Riboflavin biosynthesis, plants and bacteria, GTP => riboflavin/FMN/FAD (module M00125, complete in this genome)
Step 1: GTP <=> 2,5-Diamino-6-(5-phospho-D-ribosylamino)pyrimidin-4(3H)-one. GTP + 4 H2O <=> Formate + 2,5-Diamino-6-(5-phospho-D-ribosylamino)pyrimidin-4(3H)-one + 2 Orthophosphate (R00425, EC 3.5.4.25). Catalysed by 3,4-dihydroxy 2-butanone 4-phosphate synthase / GTP cyclohydrolase II: A7J05_29815.
Step 2: 2,5-Diamino-6-(5-phospho-D-ribosylamino)pyrimidin-4(3H)-one <=> 5-Amino-6-(5'-phosphoribosylamino)uracil. 2,5-Diamino-6-(5-phospho-D-ribosylamino)pyrimidin-4(3H)-one + H2O <=> 5-Amino-6-(5'-phosphoribosylamino)uracil + Ammonia (R03459, EC 3.5.4.26). Catalysed by diaminohydroxyphosphoribosylaminopyrimidine deaminase / 5-amino-6-(5-phosphoribosylamino)uracil reductase: A7J05_29800.
Step 3: 5-Amino-6-(5'-phosphoribosylamino)uracil <=> 5-Amino-6-(5'-phospho-D-ribitylamino)uracil. 5-Amino-6-(5'-phospho-D-ribitylamino)uracil + NADP+ <=> 5-Amino-6-(5'-phosphoribosylamino)uracil + NADPH + H+ (R03458, EC 1.1.1.193). Catalysed by diaminohydroxyphosphoribosylaminopyrimidine deaminase / 5-amino-6-(5-phosphoribosylamino)uracil reductase: A7J05_29800.
Step 4: 5-Amino-6-(5'-phospho-D-ribitylamino)uracil <=> 5-Amino-6-(1-D-ribitylamino)uracil. 5-Amino-6-(5'-phospho-D-ribitylamino)uracil + H2O <=> 5-Amino-6-(1-D-ribitylamino)uracil + Orthophosphate (R07280, EC 3.1.3.104). Catalysed by FMN hydrolase / 5-amino-6-(5-phospho-D-ribitylamino)uracil phosphatase: A7J05_20445, A7J05_30660.
Step 5: New starting compound: D-Ribulose 5-phosphate <=> L-3,4-Dihydroxybutan-2-one 4-phosphate. D-Ribulose 5-phosphate <=> L-3,4-Dihydroxybutan-2-one 4-phosphate + Formate (R07281, EC 4.1.99.12). Catalysed by 3,4-dihydroxy 2-butanone 4-phosphate synthase / GTP cyclohydrolase II: A7J05_29815.
Step 6: 5-Amino-6-(1-D-ribitylamino)uracil + L-3,4-Dihydroxybutan-2-one 4-phosphate <=> 6,7-Dimethyl-8-(D-ribityl)lumazine. 5-Amino-6-(1-D-ribitylamino)uracil + L-3,4-Dihydroxybutan-2-one 4-phosphate <=> 6,7-Dimethyl-8-(D-ribityl)lumazine + 2 H2O + Orthophosphate (R04457, EC 2.5.1.78). Catalysed by 6,7-dimethyl-8-ribityllumazine synthase: A7J05_29820.
Step 7: 6,7-Dimethyl-8-(D-ribityl)lumazine <=> Riboflavin. 2 6,7-Dimethyl-8-(D-ribityl)lumazine <=> Riboflavin + 5-Amino-6-(1-D-ribitylamino)uracil (R00066, EC 2.5.1.9). Catalysed by riboflavin synthase: A7J05_29805.
Step 8: Riboflavin <=> FMN. ATP + Riboflavin <=> ADP + FMN (R00549, EC 2.7.1.26). Catalysed by riboflavin kinase / FMN adenylyltransferase: A7J05_10460.
Step 9: FMN <=> FAD. ATP + FMN <=> Diphosphate + FAD (R00161, EC 2.7.7.2). Catalysed by riboflavin kinase / FMN adenylyltransferase: A7J05_10460.

## Gluconeogenesis, oxaloacetate => fructose-6P (module M00003, complete in this genome)
Step 1: Oxaloacetate <=> Phosphoenolpyruvate. GTP + Oxaloacetate <=> GDP + Phosphoenolpyruvate + CO2 (R00431, EC 4.1.1.32). Catalysed by phosphoenolpyruvate carboxykinase (GTP): A7J05_13770. Alternatively: ITP + Oxaloacetate <=> IDP + Phosphoenolpyruvate + CO2 (R00726, EC 4.1.1.32). Catalysed by phosphoenolpyruvate carboxykinase (GTP): A7J05_13770.
Step 2: Phosphoenolpyruvate <=> 2-Phospho-D-glycerate. Reaction R00658 (A7J05_01370, A7J05_21240), as in step 9 of module M00001.
Step 3: 2-Phospho-D-glycerate <=> 3-Phospho-D-glycerate. Reaction R01518 (A7J05_19425, A7J05_35765), as in step 8 of module M00001.
Step 4: 3-Phospho-D-glycerate <=> 3-Phospho-D-glyceroyl phosphate. Reaction R01512 (pgk), as in step 7 of module M00001.
Step 5: 3-Phospho-D-glyceroyl phosphate <=> D-Glyceraldehyde 3-phosphate. Reaction R01061 (A7J05_05300, A7J05_09285, A7J05_27245), as in step 6 of module M00001.
Step 6: D-Glyceraldehyde 3-phosphate <=> Glycerone phosphate. Reaction R01015 (A7J05_27255), as in step 5 of module M00001.
Step 7: Glycerone phosphate + D-Glyceraldehyde 3-phosphate <=> D-Fructose 1,6-bisphosphate. Reaction R01068 (A7J05_17230, A7J05_19615, A7J05_33025), as in step 4 of module M00001.
Step 8: D-Fructose 1,6-bisphosphate <=> D-Fructose 6-phosphate. D-Fructose 1,6-bisphosphate + H2O <=> D-Fructose 6-phosphate + Orthophosphate (R00762, EC 3.1.3.11). Catalysed by fructose-1,6-bisphosphatase II: A7J05_13525.

## C5 isoprenoid biosynthesis, non-mevalonate pathway (module M00096, complete in this genome)
Step 1: D-Glyceraldehyde 3-phosphate + Pyruvate <=> 1-Deoxy-D-xylulose 5-phosphate. Pyruvate + D-Glyceraldehyde 3-phosphate <=> 1-Deoxy-D-xylulose 5-phosphate + CO2 (R05636, EC 2.2.1.7). Catalysed by 1-deoxy-D-xylulose-5-phosphate synthase: A7J05_05090, A7J05_08945.
Step 2: 1-Deoxy-D-xylulose 5-phosphate <=> 2-C-Methyl-D-erythritol 4-phosphate. 2-C-Methyl-D-erythritol 4-phosphate + NADP+ <=> 1-Deoxy-D-xylulose 5-phosphate + NADPH + H+ (R05688, EC 1.1.1.267). Catalysed by 1-deoxy-D-xylulose-5-phosphate reductoisomerase: A7J05_10540.
Step 3: 2-C-Methyl-D-erythritol 4-phosphate <=> 4-(Cytidine 5'-diphospho)-2-C-methyl-D-erythritol. 2-C-Methyl-D-erythritol 4-phosphate + CTP <=> 4-(Cytidine 5'-diphospho)-2-C-methyl-D-erythritol + Diphosphate (R05633, EC 2.7.7.60). Catalysed by 2-C-methyl-D-erythritol 4-phosphate cytidylyltransferase: A7J05_19470.
Step 4: 4-(Cytidine 5'-diphospho)-2-C-methyl-D-erythritol <=> 2-Phospho-4-(cytidine 5'-diphospho)-2-C-methyl-D-erythritol. 4-(Cytidine 5'-diphospho)-2-C-methyl-D-erythritol + ATP <=> 2-Phospho-4-(cytidine 5'-diphospho)-2-C-methyl-D-erythritol + ADP (R05634, EC 2.7.1.148). Catalysed by 4-diphosphocytidyl-2-C-methyl-D-erythritol kinase: A7J05_20990.
Step 5: 2-Phospho-4-(cytidine 5'-diphospho)-2-C-methyl-D-erythritol <=> 2-C-Methyl-D-erythritol 2,4-cyclodiphosphate. 2-Phospho-4-(cytidine 5'-diphospho)-2-C-methyl-D-erythritol <=> 2-C-Methyl-D-erythritol 2,4-cyclodiphosphate + CMP (R05637, EC 4.6.1.12). Catalysed by 2-C-methyl-D-erythritol 2,4-cyclodiphosphate synthase: A7J05_19475.
Step 6: 2-C-Methyl-D-erythritol 2,4-cyclodiphosphate <=> 1-Hydroxy-2-methyl-2-butenyl 4-diphosphate. 2-C-Methyl-D-erythritol 2,4-cyclodiphosphate + 2 Reduced ferredoxin <=> 1-Hydroxy-2-methyl-2-butenyl 4-diphosphate + H2O + 2 Oxidized ferredoxin (R08689, EC 1.17.7.1). Catalysed by (E)-4-hydroxy-3-methylbut-2-enyl-diphosphate synthase: A7J05_05095, A7J05_10530. Alternatively: 1-Hydroxy-2-methyl-2-butenyl 4-diphosphate + H2O + Oxidized flavodoxin <=> 2-C-Methyl-D-erythritol 2,4-cyclodiphosphate + Reduced flavodoxin (R10859, EC 1.17.7.3). Catalysed by (E)-4-hydroxy-3-methylbut-2-enyl-diphosphate synthase: A7J05_05095, A7J05_10530.
Step 7: 1-Hydroxy-2-methyl-2-butenyl 4-diphosphate <=> Isopentenyl diphosphate. 1-Hydroxy-2-methyl-2-butenyl 4-diphosphate + 2 Reduced ferredoxin + 2 H+ <=> Isopentenyl diphosphate + 2 Oxidized ferredoxin + H2O (R05884, EC 1.17.7.4). Catalysed by 4-hydroxy-3-methylbut-2-en-1-yl diphosphate reductase: A7J05_13490.
Step 8: Isopentenyl diphosphate <=> Dimethylallyl diphosphate (R01123, EC 5.3.3.2). Catalysed by isopentenyl-diphosphate Delta-isomerase: A7J05_05185.

## Heme biosynthesis, bacteria, glutamyl-tRNA => coproporphyrin III => heme (module M00926, complete in this genome)
Step 1: L-Glutamyl-tRNA(Glu) <=> (S)-4-Amino-5-oxopentanoate. L-Glutamyl-tRNA(Glu) + NADPH + H+ <=> (S)-4-Amino-5-oxopentanoate + tRNA(Glu) + NADP+ (R04109, EC 1.2.1.70). Catalysed by glutamyl-tRNA reductase: A7J05_15940.
Step 2: (S)-4-Amino-5-oxopentanoate <=> 5-Aminolevulinate. 5-Aminolevulinate <=> (S)-4-Amino-5-oxopentanoate (R02272, EC 5.4.3.8). Catalysed by glutamate-1-semialdehyde 2,1-aminomutase: A7J05_09410, A7J05_15815.
Step 3: 5-Aminolevulinate <=> Porphobilinogen. 2 5-Aminolevulinate <=> Porphobilinogen + 2 H2O (R00036, EC 4.2.1.24). Catalysed by porphobilinogen synthase: A7J05_15925.
Step 4: Porphobilinogen <=> Hydroxymethylbilane. 4 Porphobilinogen + H2O <=> Hydroxymethylbilane + 4 Ammonia (R00084, EC 2.5.1.61). Catalysed by hydroxymethylbilane synthase: A7J05_03395, A7J05_15935.
Step 5: Hydroxymethylbilane <=> Uroporphyrinogen III. Hydroxymethylbilane <=> Uroporphyrinogen III + H2O (R03165, EC 4.2.1.75). Catalysed by uroporphyrinogen-III synthase: A7J05_22150; uroporphyrinogen III methyltransferase / synthase: A7J05_15930.
Step 6: Uroporphyrinogen III <=> Coproporphyrinogen III. Uroporphyrinogen III <=> Coproporphyrinogen III + 4 CO2 (R03197, EC 4.1.1.37). Catalysed by uroporphyrinogen decarboxylase: A7J05_08865.
Step 7: Coproporphyrinogen III <=> Coproporphyrin III. Coproporphyrinogen III + 3 Oxygen <=> Coproporphyrin III + 3 Hydrogen peroxide (R04178, EC 1.3.3.15). Catalysed by protoporphyrinogen/coproporphyrinogen III oxidase: A7J05_08845.
Step 8: Coproporphyrin III <=> Fe-coproporphyrin III. Fe-coproporphyrin III + 2 H+ <=> Coproporphyrin III + Fe2+ (R11329, EC 4.99.1.9). Catalysed by protoporphyrin/coproporphyrin ferrochelatase: A7J05_09740.
Step 9: Fe-coproporphyrin III <=> Heme. Fe-coproporphyrin III + 2 Hydrogen peroxide <=> Heme + 2 CO2 + 4 H2O (R11522, EC 1.3.98.5). Catalysed by hydrogen peroxide-dependent heme synthase: A7J05_08840.

## Deoxyribonucleotide biosynthesis, ADP/GDP/CDP/UDP => dATP/dGTP/dCTP/dUTP (module M00053, complete in this genome)
Step 1: ADP <=> dADP. dADP + Thioredoxin disulfide + H2O <=> Thioredoxin + ADP (R02017, EC 1.17.4.1). Catalysed by ribonucleoside-diphosphate reductase alpha chain: A7J05_10050, A7J05_12550; ribonucleoside-diphosphate reductase beta chain: A7J05_12555.
Step 2: dADP <=> dATP. ATP + dADP <=> ADP + dATP (R01137, EC 2.7.4.6). Catalysed by nucleoside-diphosphate kinase: A7J05_24025.
Step 3: New starting compound: GDP <=> dGDP. dGDP + Thioredoxin disulfide + H2O <=> GDP + Thioredoxin (R02019, EC 1.17.4.1). Catalysed by ribonucleoside-diphosphate reductase alpha chain: A7J05_10050, A7J05_12550; ribonucleoside-diphosphate reductase beta chain: A7J05_12555.
Step 4: dGDP <=> dGTP. ATP + dGDP <=> ADP + dGTP (R01857, EC 2.7.4.6). Catalysed by nucleoside-diphosphate kinase: A7J05_24025.
Step 5: New starting compound: CDP <=> dCDP. dCDP + Thioredoxin disulfide + H2O <=> Thioredoxin + CDP (R02024, EC 1.17.4.1). Catalysed by ribonucleoside-diphosphate reductase alpha chain: A7J05_10050, A7J05_12550; ribonucleoside-diphosphate reductase beta chain: A7J05_12555.
Step 6: dCDP <=> dCTP. ATP + dCDP <=> ADP + dCTP (R02326, EC 2.7.4.6). Catalysed by nucleoside-diphosphate kinase: A7J05_24025.
Step 7: New starting compound: UDP <=> dUDP. dUDP + Thioredoxin disulfide + H2O <=> Thioredoxin + UDP (R02018, EC 1.17.4.1). Catalysed by ribonucleoside-diphosphate reductase alpha chain: A7J05_10050, A7J05_12550; ribonucleoside-diphosphate reductase beta chain: A7J05_12555.
Step 8: dUDP <=> dUTP. ATP + dUDP <=> ADP + dUTP (R02331, EC 2.7.4.6). Catalysed by nucleoside-diphosphate kinase: A7J05_24025.

## Siroheme biosynthesis, glutamyl-tRNA => siroheme (module M00846, complete in this genome)
Step 1: L-Glutamyl-tRNA(Glu) <=> (S)-4-Amino-5-oxopentanoate. Reaction R04109 (A7J05_15940), as in step 1 of module M00926.
Step 2: (S)-4-Amino-5-oxopentanoate <=> 5-Aminolevulinate. Reaction R02272 (A7J05_09410, A7J05_15815), as in step 2 of module M00926.
Step 3: 5-Aminolevulinate <=> Porphobilinogen. Reaction R00036 (A7J05_15925), as in step 3 of module M00926.
Step 4: Porphobilinogen <=> Hydroxymethylbilane. Reaction R00084 (A7J05_03395, A7J05_15935), as in step 4 of module M00926.
Step 5: Hydroxymethylbilane <=> Uroporphyrinogen III. Reaction R03165 (A7J05_22150, A7J05_15930), as in step 5 of module M00926.
Step 6: Uroporphyrinogen III <=> Precorrin 2. 2 S-Adenosyl-L-methionine + Uroporphyrinogen III <=> 2 S-Adenosyl-L-homocysteine + Precorrin 2 (R03194, EC 2.1.1.107). Catalysed by uroporphyrin-III C-methyltransferase / precorrin-2 dehydrogenase / sirohydrochlorin ferrochelatase: A7J05_29305; uroporphyrinogen III methyltransferase / synthase: A7J05_15930.
Step 7: Precorrin 2 <=> Sirohydrochlorin. Precorrin 2 + NAD+ <=> Sirohydrochlorin + NADH + H+ (R03947, EC 1.3.1.76). Catalysed by uroporphyrin-III C-methyltransferase / precorrin-2 dehydrogenase / sirohydrochlorin ferrochelatase: A7J05_29305.
Step 8: Sirohydrochlorin <=> Siroheme. Siroheme + 2 H+ <=> Fe2+ + Sirohydrochlorin (R02864, EC 4.99.1.4). Catalysed by uroporphyrin-III C-methyltransferase / precorrin-2 dehydrogenase / sirohydrochlorin ferrochelatase: A7J05_29305.

## Purine degradation, xanthine => urea (module M00546, complete in this genome)
Step 1: Xanthine <=> Urate. Xanthine + NAD+ + H2O <=> Urate + NADH + H+ (R02103, EC 1.17.1.4). Catalysed by xanthine dehydrogenase YagR molybdenum-binding subunit: A7J05_02240, A7J05_31795; xanthine dehydrogenase YagS FAD-binding subunit: A7J05_02235, A7J05_31790; xanthine dehydrogenase small subunit: A7J05_35000; xanthine dehydrogenase large subunit: A7J05_34995; xanthine dehydrogenase YagT iron-sulfur-binding subunit: A7J05_02230, A7J05_31785.
Step 2: Urate <=> 5-Hydroxyisourate. Urate + Oxygen + H2O <=> 5-Hydroxyisourate + Hydrogen peroxide (R02106, EC 1.7.3.3). Catalysed by urate oxidase: A7J05_07840. Alternatively: Urate + NADH + H+ + Oxygen <=> 5-Hydroxyisourate + NAD+ + H2O (R09514, EC 1.14.13.113). Catalysed by FAD-dependent urate hydroxylase: A7J05_17010.
Step 3: 5-Hydroxyisourate <=> 5-Hydroxy-2-oxo-4-ureido-2,5-dihydro-1H-imidazole-5-carboxylate. 5-Hydroxyisourate + H2O <=> 5-Hydroxy-2-oxo-4-ureido-2,5-dihydro-1H-imidazole-5-carboxylate (R06601, EC 3.5.2.17). Catalysed by 5-hydroxyisourate hydrolase: A7J05_07845.
Step 4: 5-Hydroxy-2-oxo-4-ureido-2,5-dihydro-1H-imidazole-5-carboxylate <=> (S)-Allantoin. 5-Hydroxy-2-oxo-4-ureido-2,5-dihydro-1H-imidazole-5-carboxylate <=> (S)-Allantoin + CO2 (R06604, EC 4.1.1.97). Catalysed by 2-oxo-4-hydroxy-4-carboxy-5-ureidoimidazoline decarboxylase: A7J05_07850, A7J05_14300.
Step 5: (S)-Allantoin <=> Allantoate. (S)-Allantoin + H2O <=> Allantoate (R02425, EC 3.5.2.5). Catalysed by allantoinase: A7J05_07670.
Step 6: Allantoate <=> Urea. Allantoate + H2O <=> (S)-Ureidoglycolate + Urea (R02422, EC 3.5.3.4). Catalysed by allantoicase: A7J05_07665.

## Pentalenolactone biosynthesis, farnesyl-PP => pentalenolactone (module M00819, complete in this genome)
Step 1: trans,trans-Farnesyl diphosphate <=> Pentalenene. trans,trans-Farnesyl diphosphate <=> Pentalenene + Diphosphate (R02305, EC 4.2.3.7). Catalysed by pentalenene synthase: A7J05_09240.
Step 2: Pentalenene <=> Pentalen-13-al. Pentalenene + 4 Reduced ferredoxin + 4 H+ + 2 Oxygen <=> Pentalen-13-al + 4 Oxidized ferredoxin + 3 H2O (R09814, EC 1.14.15.32). Catalysed by pentalenene oxygenase: A7J05_09235.
Step 3: Pentalen-13-al <=> 1-Deoxypentalenate. Reaction R11315. No gene is listed for this step.
Step 4: 1-Deoxypentalenate <=> 1-Deoxy-11beta-hydroxypentalenate. 1-Deoxypentalenate + 2-Oxoglutarate + Oxygen <=> 1-Deoxy-11beta-hydroxypentalenate + Succinate + CO2 (R10157, EC 1.14.11.35). Catalysed by 1-deoxypentalenic acid 11beta-hydroxylase: A7J05_09270.
Step 5: 1-Deoxy-11beta-hydroxypentalenate <=> 1-Deoxy-11-oxopentalenate. 1-Deoxy-11beta-hydroxypentalenate + NAD+ <=> 1-Deoxy-11-oxopentalenate + NADH + H+ (R10156, EC 1.1.1.340). Catalysed by 1-deoxy-11beta-hydroxypentalenate dehydrogenase: A7J05_09260.
Step 6: 1-Deoxy-11-oxopentalenate <=> Pentalenolactone D. 1-Deoxy-11-oxopentalenate + NADPH + H+ + Oxygen <=> Pentalenolactone D + NADP+ + H2O (R10154, EC 1.14.13.170). Catalysed by pentalenolactone D synthase: A7J05_09255.
Step 7: Pentalenolactone D <=> Pentalenolactone F. Pentalenolactone D + 2 2-Oxoglutarate + 2 Oxygen <=> Pentalenolactone F + 2 Succinate + 2 CO2 + H2O (R10145, EC 1.14.11.36). Catalysed by pentalenolactone F synthase: A7J05_09250.
Step 8: Pentalenolactone F <=> Pentalenolactone. Pentalenolactone F + Oxygen + 2 Reduced ferredoxin + 2 H+ <=> Pentalenolactone + 2 Oxidized ferredoxin + 2 H2O (R10162, EC 1.14.19.8). Catalysed by pentalenolactone synthase: A7J05_09275.

## UDP-MurNAc biosynthesis, Fru-6P => UDP-MurNAc (module M00995, complete in this genome)
Step 1: D-Fructose 6-phosphate <=> D-Glucosamine 6-phosphate. L-Glutamine + D-Fructose 6-phosphate <=> L-Glutamate + D-Glucosamine 6-phosphate (R00768, EC 2.6.1.16). Catalysed by glutamine---fructose-6-phosphate transaminase (isomerizing): A7J05_23340.
Step 2: D-Glucosamine 6-phosphate <=> alpha-D-Glucosamine 1-phosphate. alpha-D-Glucosamine 1-phosphate <=> D-Glucosamine 6-phosphate (R02060, EC 5.4.2.10). Catalysed by phosphoglucosamine mutase: A7J05_14860.
Step 3: alpha-D-Glucosamine 1-phosphate <=> N-Acetyl-alpha-D-glucosamine 1-phosphate. Acetyl-CoA + alpha-D-Glucosamine 1-phosphate <=> CoA + N-Acetyl-alpha-D-glucosamine 1-phosphate (R05332, EC 2.3.1.157). Catalysed by bifunctional UDP-N-acetylglucosamine pyrophosphorylase / glucosamine-1-phosphate N-acetyltransferase: A7J05_21105.
Step 4: N-Acetyl-alpha-D-glucosamine 1-phosphate <=> UDP-N-acetyl-alpha-D-glucosamine. UTP + N-Acetyl-alpha-D-glucosamine 1-phosphate <=> Diphosphate + UDP-N-acetyl-alpha-D-glucosamine (R00416, EC 2.7.7.23). Catalysed by bifunctional UDP-N-acetylglucosamine pyrophosphorylase / glucosamine-1-phosphate N-acetyltransferase: A7J05_21105.
Step 5: UDP-N-acetyl-alpha-D-glucosamine <=> UDP-N-acetyl-3-(1-carboxyvinyl)-D-glucosamine. Phosphoenolpyruvate + UDP-N-acetyl-alpha-D-glucosamine <=> UDP-N-acetyl-3-(1-carboxyvinyl)-D-glucosamine + Orthophosphate (R00660, EC 2.5.1.7). Catalysed by UDP-N-acetylglucosamine 1-carboxyvinyltransferase: A7J05_09065, A7J05_22185.
Step 6: UDP-N-acetyl-3-(1-carboxyvinyl)-D-glucosamine <=> UDP-N-acetylmuramate. UDP-N-acetylmuramate + NAD+ <=> UDP-N-acetyl-3-(1-carboxyvinyl)-D-glucosamine + NADH + H+ (R03191, EC 1.3.1.98). Catalysed by UDP-N-acetylmuramate dehydrogenase: A7J05_15165. Alternatively: UDP-N-acetylmuramate + NADP+ <=> UDP-N-acetyl-3-(1-carboxyvinyl)-D-glucosamine + NADPH + H+ (R03192, EC 1.3.1.98). Catalysed by UDP-N-acetylmuramate dehydrogenase: A7J05_15165.

## Tryptophan biosynthesis, chorismate => tryptophan (module M00023, complete in this genome)
Step 1: Chorismate <=> Anthranilate. Chorismate + Ammonia <=> Anthranilate + Pyruvate + H2O (R00985, EC 4.1.3.27). Catalysed by anthranilate synthase component I: A7J05_02510, A7J05_26660; anthranilate synthase component II: A7J05_02505. Alternatively: Chorismate + L-Glutamine <=> Anthranilate + Pyruvate + L-Glutamate (R00986, EC 4.1.3.27). Catalysed by anthranilate synthase component I: A7J05_02510, A7J05_26660; anthranilate synthase component II: A7J05_02505.
Step 2: Anthranilate <=> N-(5-Phospho-D-ribosyl)anthranilate. N-(5-Phospho-D-ribosyl)anthranilate + Diphosphate <=> Anthranilate + 5-Phospho-alpha-D-ribose 1-diphosphate (R01073, EC 2.4.2.18). Catalysed by anthranilate phosphoribosyltransferase: A7J05_26140.
Step 3: N-(5-Phospho-D-ribosyl)anthranilate <=> 1-(2-Carboxyphenylamino)-1-deoxy-D-ribulose 5-phosphate (R03509, EC 5.3.1.24). Catalysed by phosphoribosyl isomerase A: A7J05_26635.
Step 4: 1-(2-Carboxyphenylamino)-1-deoxy-D-ribulose 5-phosphate <=> Indoleglycerol phosphate. 1-(2-Carboxyphenylamino)-1-deoxy-D-ribulose 5-phosphate <=> Indoleglycerol phosphate + CO2 + H2O (R03508, EC 4.1.1.48). Catalysed by indole-3-glycerol phosphate synthase: A7J05_26680.
Step 5: Indoleglycerol phosphate <=> L-Tryptophan. L-Serine + Indoleglycerol phosphate <=> L-Tryptophan + D-Glyceraldehyde 3-phosphate + H2O (R02722, EC 4.2.1.20). Catalysed by tryptophan synthase alpha chain: A7J05_07415, A7J05_26690; tryptophan synthase beta chain: A7J05_26685; tryptophan synthase beta chain: A7J05_02460.

## Threonine biosynthesis, aspartate => homoserine => threonine (module M00018, complete in this genome)
Step 1: L-Aspartate <=> 4-Phospho-L-aspartate. Reaction R00480 (A7J05_00290, A7J05_17065, A7J05_36445), as in step 1 of module M00016.
Step 2: 4-Phospho-L-aspartate <=> L-Aspartate 4-semialdehyde. Reaction R02291 (A7J05_17060, A7J05_23820), as in step 2 of module M00016.
Step 3: L-Aspartate 4-semialdehyde <=> L-Homoserine. L-Homoserine + NAD+ <=> L-Aspartate 4-semialdehyde + NADH + H+ (R01773, EC 1.1.1.3). Catalysed by homoserine dehydrogenase: A7J05_12070. Alternatively: L-Homoserine + NADP+ <=> L-Aspartate 4-semialdehyde + NADPH + H+ (R01775, EC 1.1.1.3). Catalysed by homoserine dehydrogenase: A7J05_12070.
Step 4: L-Homoserine <=> O-Phospho-L-homoserine. ATP + L-Homoserine <=> ADP + O-Phospho-L-homoserine (R01771, EC 2.7.1.39). Catalysed by homoserine kinase: A7J05_12060.
Step 5: O-Phospho-L-homoserine <=> L-Threonine. O-Phospho-L-homoserine + H2O <=> L-Threonine + Orthophosphate (R01466, EC 4.2.3.1). Catalysed by threonine synthase: A7J05_12065, A7J05_13260, A7J05_19665, A7J05_23580.

## Lycopene biosynthesis, geranylgeranyl-PP => lycopene (module M00097, complete in this genome)
Step 1: Geranylgeranyl diphosphate <=> Prephytoene diphosphate. 2 Geranylgeranyl diphosphate <=> Diphosphate + Prephytoene diphosphate (R02065, EC 2.5.1.32). Catalysed by 15-cis-phytoene synthase: A7J05_05125, A7J05_32665.
Step 2: Prephytoene diphosphate <=> 15-cis-Phytoene. Prephytoene diphosphate <=> Diphosphate + 15-cis-Phytoene (R04218, EC 2.5.1.32). Catalysed by 15-cis-phytoene synthase: A7J05_05125, A7J05_32665.
Step 3: 15-cis-Phytoene <=> 15,9'-dicis-Phytofluene. Reaction R09653. No gene is listed for this step.
Step 4: 15,9'-dicis-Phytofluene <=> 9,15,9'-tricis-zeta-Carotene. Reaction R09654. No gene is listed for this step.
Step 5: 9,15,9'-tricis-zeta-Carotene <=> 9,9'-dicis-zeta-Carotene. Reaction R09655. No gene is listed for this step.
Step 6: 9,9'-dicis-zeta-Carotene <=> 7,9,9'-tricis-Neurosporene. Reaction R09656. No gene is listed for this step.
Step 7: 7,9,9'-tricis-Neurosporene <=> 7,9,7',9'-tetracis-Lycopene. Reaction R09658. No gene is listed for this step.
Step 8: 7,9,7',9'-tetracis-Lycopene <=> Lycopene. Reaction R07512. No gene is listed for this step.
Step 9: From the product of step 2: 15-cis-Phytoene <=> all-trans-Phytofluene. 15-cis-Phytoene + Acceptor <=> all-trans-Phytofluene + Reduced acceptor (R09692, EC 1.3.99.28, 1.3.99.29, 1.3.99.31). Catalysed by phytoene desaturase: A7J05_32670.
Step 10: all-trans-Phytofluene <=> all-trans-zeta-Carotene. all-trans-Phytofluene + Acceptor <=> all-trans-zeta-Carotene + Reduced acceptor (R04787, EC 1.3.99.28, 1.3.99.29, 1.3.99.31). Catalysed by phytoene desaturase: A7J05_32670.
Step 11: all-trans-zeta-Carotene <=> all-trans-Neurosporene. all-trans-zeta-Carotene + Reduced acceptor + Oxygen <=> all-trans-Neurosporene + 2 H2O + Acceptor (R04798, EC 1.3.99.26, 1.3.99.28, 1.3.99.31). Catalysed by phytoene desaturase: A7J05_32670.
Step 12: all-trans-Neurosporene <=> Lycopene. all-trans-Neurosporene + Reduced acceptor + Oxygen <=> Lycopene + Acceptor + 2 H2O (R04800, EC 1.3.99.26, 1.3.99.31). Catalysed by phytoene desaturase: A7J05_32670.

## Pyrimidine deoxyribonucleotide biosynthesis, UDP => dTTP (module M00938, complete in this genome)
Step 1: UDP <=> dUDP. Reaction R02018 (A7J05_10050, A7J05_12550, A7J05_12555), as in step 7 of module M00053.
Step 2: dUDP <=> dUTP. Reaction R02331 (A7J05_24025), as in step 8 of module M00053.
Step 3: dUTP <=> dUMP. dUTP + H2O <=> dUMP + Diphosphate (R02100, EC 3.6.1.23). Catalysed by dUTP diphosphatase: A7J05_09700.
Step 4: dUMP <=> dTMP. 5,10-Methylenetetrahydrofolate + dUMP + NADPH + H+ <=> Tetrahydrofolate + dTMP + NADP+ (R06613, EC 2.1.1.148). Catalysed by thymidylate synthase (FAD): A7J05_10340.
Step 5: dTMP <=> dTDP. ATP + dTMP <=> ADP + dTDP (R02094, EC 2.7.4.9). Catalysed by dTMP kinase: A7J05_16625.
Step 6: dTDP <=> dTTP. ATP + dTDP <=> ADP + dTTP (R02093, EC 2.7.4.6). Catalysed by nucleoside-diphosphate kinase: A7J05_24025.

## Adenine ribonucleotide degradation, AMP => Urate (module M00958, complete in this genome)
Step 1: AMP <=> IMP. Reaction R00181. No gene is listed for this step.
Step 2: IMP <=> Inosine. IMP + H2O <=> Inosine + Orthophosphate (R01126, EC 3.1.3.5). Catalysed by 5'-nucleotidase: A7J05_19130; 5'-nucleotidase: A7J05_22625.
Step 3: From the substrate of step 1: AMP <=> Adenosine. AMP + H2O <=> Adenosine + Orthophosphate (R00183, EC 3.1.3.5). Catalysed by 5'-nucleotidase: A7J05_19130; 5'-nucleotidase: A7J05_22625.
Step 4: Adenosine <=> Inosine. Adenosine + H2O <=> Inosine + Ammonia (R01560, EC 3.5.4.4). Catalysed by adenosine deaminase: A7J05_14110, A7J05_15150; purine-nucleoside/S-methyl-5'-thioadenosine phosphorylase / adenosine deaminase: A7J05_26480.
Step 5: Inosine <=> Hypoxanthine. Inosine + Orthophosphate <=> Hypoxanthine + alpha-D-Ribose 1-phosphate (R01863, EC 2.4.2.1). Catalysed by purine-nucleoside phosphorylase: A7J05_14035; purine-nucleoside/S-methyl-5'-thioadenosine phosphorylase / adenosine deaminase: A7J05_26480.
Step 6: Hypoxanthine <=> Xanthine. Hypoxanthine + NAD+ + H2O <=> Xanthine + NADH + H+ (R01768, EC 1.17.1.4). Catalysed by xanthine dehydrogenase YagR molybdenum-binding subunit: A7J05_02240, A7J05_31795; xanthine dehydrogenase YagS FAD-binding subunit: A7J05_02235, A7J05_31790; xanthine dehydrogenase small subunit: A7J05_35000; xanthine dehydrogenase large subunit: A7J05_34995; xanthine dehydrogenase YagT iron-sulfur-binding subunit: A7J05_02230, A7J05_31785.
Step 7: Xanthine <=> Urate. Reaction R02103 (A7J05_02240, A7J05_31795, A7J05_02235, A7J05_31790, A7J05_35000, A7J05_34995, A7J05_02230, A7J05_31785), as in step 1 of module M00546.

## Menaquinone biosynthesis, futalosine pathway (module M00930, complete in this genome)
Step 1: Chorismate <=> 3-[(1-Carboxyvinyl)oxy]benzoate. Chorismate <=> 3-[(1-Carboxyvinyl)oxy]benzoate + H2O (R10666, EC 4.2.1.151). Catalysed by chorismate dehydratase: A7J05_15630.
Step 2: 3-[(1-Carboxyvinyl)oxy]benzoate <=> 6-Amino-6-deoxyfutalosine. S-Adenosyl-L-methionine + 3-[(1-Carboxyvinyl)oxy]benzoate + H2O <=> 6-Amino-6-deoxyfutalosine + L-Methionine + HCO3- (R10667, EC 2.5.1.120). Catalysed by aminodeoxyfutalosine synthase: A7J05_15750.
Step 3: 6-Amino-6-deoxyfutalosine <=> Futalosine. 6-Amino-6-deoxyfutalosine + H2O <=> Futalosine + Ammonia (R10695, EC 3.5.4.40). Catalysed by aminodeoxyfutalosine deaminase: A7J05_10630.
Step 4: Futalosine <=> Dehypoxanthine futalosine. Futalosine + H2O <=> Dehypoxanthine futalosine + Hypoxanthine (R08587, EC 3.2.2.26). Catalysed by futalosine hydrolase: A7J05_19820.
Step 5: Dehypoxanthine futalosine <=> Cyclic dehypoxanthine futalosine. Dehypoxanthine futalosine + S-Adenosyl-L-methionine <=> Cyclic dehypoxanthine futalosine + 5'-Deoxyadenosine + L-Methionine (R08588, EC 1.21.98.1). Catalysed by cyclic dehypoxanthinyl futalosine synthase: A7J05_15500.
Step 6: Cyclic dehypoxanthine futalosine <=> 1,4-Dihydroxy-6-naphthoate. Cyclic dehypoxanthine futalosine <=> 1,4-Dihydroxy-6-naphthoate + Glycerone (R08589, EC 4.1.99.29). Catalysed by 5,8-dihydroxy-2-naphthoate synthase: A7J05_19815.

## Ornithine-ammonia cycle (module M00978, complete in this genome)
Step 1: Ammonia <=> L-Glutamine. ATP + L-Glutamate + Ammonia <=> ADP + Orthophosphate + L-Glutamine (R00253, EC 6.3.1.2). Catalysed by glutamine synthetase: A7J05_25730, A7J05_25840, A7J05_25895, A7J05_29005.
Step 2: L-Glutamine <=> Carbamoyl phosphate. 2 ATP + L-Glutamine + HCO3- + H2O <=> 2 ADP + Orthophosphate + L-Glutamate + Carbamoyl phosphate (R00575, EC 6.3.5.5). Catalysed by carbamoyl-phosphate synthase large subunit: A7J05_29665; carbamoyl-phosphate synthase small subunit: A7J05_29660.
Step 3: Carbamoyl phosphate <=> L-Citrulline. Carbamoyl phosphate + L-Ornithine <=> Orthophosphate + L-Citrulline (R01398, EC 2.1.3.3). Catalysed by ornithine carbamoyltransferase: A7J05_09120.
Step 4: L-Citrulline <=> N-(L-Arginino)succinate. ATP + L-Citrulline + L-Aspartate <=> AMP + Diphosphate + N-(L-Arginino)succinate (R01954, EC 6.3.4.5). Catalysed by argininosuccinate synthase: A7J05_03775.
Step 5: N-(L-Arginino)succinate <=> L-Arginine. N-(L-Arginino)succinate <=> Fumarate + L-Arginine (R01086, EC 4.3.2.1). Catalysed by argininosuccinate lyase: A7J05_29220.
Step 6: L-Arginine <=> CO2 + Ammonia. L-Arginine + 2 H2O <=> L-Ornithine + CO2 + 2 Ammonia (R13308, EC 3.5.3.27). Catalysed by arginine dihydrolase: A7J05_25590.

## Ornithine biosynthesis, glutamate => ornithine (module M00028, complete in this genome)
Step 1: L-Glutamate <=> N-Acetyl-L-glutamate. Acetyl-CoA + L-Glutamate <=> CoA + N-Acetyl-L-glutamate (R00259, EC 2.3.1.1). Catalysed by amino-acid N-acetyltransferase: A7J05_16160; glutamate N-acetyltransferase / amino-acid N-acetyltransferase: A7J05_29190; N-acetylglutamate synthase: A7J05_13050.
Step 2: N-Acetyl-L-glutamate <=> N-Acetyl-L-glutamate 5-phosphate. ATP + N-Acetyl-L-glutamate <=> ADP + N-Acetyl-L-glutamate 5-phosphate (R02649, EC 2.7.2.8). Catalysed by acetylglutamate kinase: A7J05_29195.
Step 3: N-Acetyl-L-glutamate 5-phosphate <=> N-Acetyl-L-glutamate 5-semialdehyde. N-Acetyl-L-glutamate 5-semialdehyde + Orthophosphate + NADP+ <=> N-Acetyl-L-glutamate 5-phosphate + NADPH + H+ (R03443, EC 1.2.1.38). Catalysed by N-acetyl-gamma-glutamyl-phosphate reductase: A7J05_29185.
Step 4: N-Acetyl-L-glutamate 5-semialdehyde <=> N-Acetylornithine. N-Acetylornithine + 2-Oxoglutarate <=> N-Acetyl-L-glutamate 5-semialdehyde + L-Glutamate (R02283, EC 2.6.1.11). Catalysed by acetylornithine/N-succinyldiaminopimelate aminotransferase: A7J05_29200.
Step 5: N-Acetylornithine <=> L-Ornithine. N-Acetylornithine + L-Glutamate <=> L-Ornithine + N-Acetyl-L-glutamate (R02282, EC 2.3.1.35). Catalysed by glutamate N-acetyltransferase / amino-acid N-acetyltransferase: A7J05_29190.

## Guanine ribonucleotide biosynthesis, IMP => GDP,GTP (module M00050, complete in this genome)
Step 1: IMP <=> Xanthosine 5'-phosphate. IMP + NAD+ + H2O <=> Xanthosine 5'-phosphate + NADH + H+ (R01130, EC 1.1.1.205). Catalysed by IMP dehydrogenase: A7J05_14725, A7J05_14730.
